# Cardiolipin Biosynthesis CL(i-14:0/16:0/a-17:0/a-17:0) (SMP0315716)

Organism: Mus musculus
Category: Metabolite Pathway / Metabolic

## Summary
Cardiolipin (CL) is an important component of the inner mitochondrial membrane where it constitutes about 20% of the total lipid composition. It is essential for the optimal function of numerous enzymes that are involved in mitochondrial energy metabolism (Wikipedia). Cardiolipin biosynthesis occurs mainly in the mitochondria, but there also exists an alternative synthesis route for CDP-diacylglycerol that takes place in the endoplasmic reticulum. This second route may supplement this pathway. All membrane-localized enzymes are coloured dark green in the image. First, dihydroxyacetone phosphate (or glycerone phosphate) from glycolysis is used by the cytosolic enzyme glycerol-3-phosphate dehydrogenase [NAD(+)] to synthesize sn-glycerol 3-phosphate. Second, the mitochondrial outer membrane enzyme glycerol-3-phosphate acyltransferase esterifies an acyl-group to the sn-1 position of sn-glycerol 3-phosphate to form 1-acyl-sn-glycerol 3-phosphate (lysophosphatidic acid or LPA). Third, the enzyme 1-acyl-sn-glycerol-3-phosphate acyltransferase converts LPA into phosphatidic acid (PA or 1,2-diacyl-sn-glycerol 3-phosphate) by esterifying an acyl-group to the sn-2 position of the glycerol backbone. PA is then transferred to the inner mitochondrial membrane to continue cardiolipin synthesis. Fourth, magnesium-dependent phosphatidate cytidylyltransferase catalyzes the conversion of PA into CDP-diacylglycerol. Fifth, CDP-diacylglycerol--glycerol-3-phosphate 3-phosphatidyltransferase synthesizes phosphatidylglycerophosphate (PGP). Sixth, phosphatidylglycerophosphatase and protein-tyrosine phosphatase dephosphorylates PGP to form phosphatidylglycerol (PG). Last, cardiolipin synthase catalyzes the synthesis of cardiolipin by transferring a phosphatidyl group from a second CDP-diacylglycerol to PG. It requires a divalent metal cation cofactor.

## References
PMID 3027100, PMID 3755721, PMID 3015943, PMID 1721057, PMID 16682971, PMID 16141072